One subsystem of Lactobacillus paraplantarum L-ZS9 (Tjmoutinho/Lactobacillus), a genome-scale metabolic model of Lactiplantibacillus paraplantarum: 10 reactions and 19 genes.
The model file names no subsystems; reactions are grouped by the subsystem or pathway that their identifiers have in BiGG, VMH, KEGG or MetaCyc, so a group may be only a fragment of its pathway.

1. Xylitol:NAD+ 2-oxidoreductase (D-xylulose-forming), EC 1.1.1.9
   NAD + Xylitol <-> NADH + H+ + D-Lyxulose  (cytosol)
   Genes: 60520_._3_._peg_._608

2. D-xylose aldose-ketose-isomerase, EC 5.3.1.5
   Xylose <-> D-Lyxulose  (cytosol)
   Genes: 60520_._3_._peg_._2774

3. ATP:D-ribulose 5-phosphotransferase, EC 2.7.1.16, 2.7.1.47
   ATP + D-Ribulose <-> ADP + H+ + D-Ribulose5-phosphate  (cytosol)
   Genes: 60520_._3_._peg_._2193 or 60520_._3_._peg_._1233

4. UTP:alpha-D-glucose-1-phosphate uridylyltransferase, EC 2.7.7.9
   UTP + Glucose-1-phosphate <-> PPi + UDP-glucose  (cytosol)
   Genes: 60520_._3_._peg_._1485

5. L-Arabitol:NADP+ 1-oxidoreductase, EC 1.1.1.21
   NADP + L-Lyxitol <-> NADPH + H+ + L-Arabinose  (cytosol)
   Genes: 60520_._3_._peg_._1255 or 60520_._3_._peg_._360 or 60520_._3_._peg_._361 or 60520_._3_._peg_._57 or 60520_._3_._peg_._786

6. L-Arabinose aldose-ketose-isomerase, EC 5.3.1.4
   L-Arabinose <-> L-Ribulose  (cytosol)
   Genes: 60520_._3_._peg_._2195 or 60520_._3_._peg_._2694

7. ATP:L-ribulose 5-phosphotransferase, EC 2.7.1.16
   ATP + L-Ribulose <-> ADP + H+ + L-ribulose-5-phosphate  (cytosol)
   Genes: 60520_._3_._peg_._2193

8. L-ribulose-5-phosphate 4-epimerase, EC 5.1.3.4
   L-ribulose-5-phosphate <-> D-Xylulose5-phosphate  (cytosol)
   Genes: 60520_._3_._peg_._2194

9. L-ribulose-5-phosphate 3-epimerase, EC 5.-.-.-, 5.1.3.1, 5.1.3.22
   L-ribulose-5-phosphate <-> L-Xylulose 5-phosphate  (cytosol)
   Genes: 60520_._3_._peg_._1545 or 60520_._3_._peg_._2252 or 60520_._3_._peg_._2255 or 60520_._3_._peg_._2498

10. L-xylulose 1-phosphate glycolaldehyde-lyase (glycerone-phosphate-forming), EC 4.1.2.19
   L-Xylulose 1-phosphate <-> Glycerone-phosphate + Glycolaldehyde  (cytosol)
   Genes: 60520_._3_._peg_._2198 or 60520_._3_._peg_._2886

Subsystem: Pentose and glucuronate interconversions